Metabolic pathways - Klebsiella pneumoniae KCTC 2242 (part 10 of 10)
KEGG pathway kpo01100
Organism: Klebsiella pneumoniae KCTC 2242 (Prokaryotes > Bacteria > Enterobacteria > Klebsiella)
Projected from a reference pathway through KEGG orthologs, so not all of it need apply to this organism.
Only part of this genome's gene assignments is listed here.

## Further reactions
  2-Deoxy-D-ribose 5-phosphate <=> D-Glyceraldehyde 3-phosphate. 2-Deoxy-D-ribose 5-phosphate <=> D-Glyceraldehyde 3-phosphate + Acetaldehyde (R01066, EC 4.1.2.4). Catalysed by deoxyribose-phosphate aldolase: KPN2242_02325.
  2-Deoxy-D-ribose 5-phosphate <=> Deoxyribose. 2-Deoxy-D-ribose 5-phosphate + ADP <=> Deoxyribose + ATP (R02750, EC 2.7.1.15). Catalysed by ribokinase: KPN2242_11520, KPN2242_23845.
  3-Oxoacyl-[acyl-carrier protein] <=> (3R)-3-Hydroxyacyl-[acyl-carrier protein]. (3R)-3-Hydroxyacyl-[acyl-carrier protein] + NADP+ <=> 3-Oxoacyl-[acyl-carrier protein] + NADPH + H+ (R02767, EC 1.1.1.100). Catalysed by 3-oxoacyl-[acyl-carrier protein] reductase: KPN2242_05960, fabG, KPN2242_13090, KPN2242_15230.
  (3R)-3-Hydroxyacyl-[acyl-carrier protein] <=> trans-2,3-Dehydroacyl-[acyl-carrier protein]. (3R)-3-Hydroxyacyl-[acyl-carrier protein] <=> trans-2,3-Dehydroacyl-[acyl-carrier protein] + H2O (R10208, EC 4.2.1.59). Catalysed by 3-hydroxyacyl-[acyl-carrier protein] dehydratase / trans-2-decenoyl-[acyl-carrier protein] isomerase: KPN2242_07965; 3-hydroxyacyl-[acyl-carrier-protein] dehydratase: fabZ.
  UDP-N-acetylmuramoyl-L-alanine <=> UDP-N-acetylmuramoyl-L-alanyl-D-glutamate. ATP + UDP-N-acetylmuramoyl-L-alanine + D-Glutamate <=> ADP + Orthophosphate + UDP-N-acetylmuramoyl-L-alanyl-D-glutamate (R02783, EC 6.3.2.9). Catalysed by UDP-N-acetylmuramoylalanine--D-glutamate ligase: murD (KPN2242_02895).
  UDP-N-acetylmuramoyl-L-alanyl-gamma-D-glutamyl-L-lysine <=> UDPMurNAc(oyl-L-Ala-D-gamma-Glu-L-Lys-D-Ala-D-Ala). ATP + UDP-N-acetylmuramoyl-L-alanyl-gamma-D-glutamyl-L-lysine + D-Alanyl-D-alanine <=> ADP + Orthophosphate + UDPMurNAc(oyl-L-Ala-D-gamma-Glu-L-Lys-D-Ala-D-Ala) (R04573, EC 6.3.2.10). Catalysed by UDP-N-acetylmuramoyl-tripeptide--D-alanyl-D-alanine ligase: murF.
  UDPMurNAc(oyl-L-Ala-D-gamma-Glu-L-Lys-D-Ala-D-Ala) <=> MurAc(oyl-L-Ala-D-gamma-Glu-L-Lys-D-Ala-D-Ala)-diphospho-undecaprenol. UDPMurNAc(oyl-L-Ala-D-gamma-Glu-L-Lys-D-Ala-D-Ala) + di-trans,poly-cis-Undecaprenyl phosphate <=> UMP + MurAc(oyl-L-Ala-D-gamma-Glu-L-Lys-D-Ala-D-Ala)-diphospho-undecaprenol (R05629, EC 2.7.8.13). Catalysed by phospho-N-acetylmuramoyl-pentapeptide-transferase: mraY.
  MurAc(oyl-L-Ala-D-gamma-Glu-L-Lys-D-Ala-D-Ala)-diphospho-undecaprenol <=> Undecaprenyl-diphospho-N-acetylmuramoyl-(N-acetylglucosamine)-L-alanyl-gamma-D-glutamyl-L-lysyl-D-alanyl-D-alanine. MurAc(oyl-L-Ala-D-gamma-Glu-L-Lys-D-Ala-D-Ala)-diphospho-undecaprenol + UDP-N-acetyl-alpha-D-glucosamine <=> Undecaprenyl-diphospho-N-acetylmuramoyl-(N-acetylglucosamine)-L-alanyl-gamma-D-glutamyl-L-lysyl-D-alanyl-D-alanine + UDP (R05662, EC 2.4.1.227). Catalysed by UDP-N-acetylglucosamine--N-acetylmuramyl-(pentapeptide) pyrophosphoryl-undecaprenol N-acetylglucosamine transferase: murG.
  XTP <=> Xanthosine 5'-phosphate. XTP + H2O <=> Xanthosine 5'-phosphate + Diphosphate (R02720, EC 3.6.1.66). Catalysed by XTP/dITP diphosphohydrolase: KPN2242_20015.
  L-Sorbose <=> Sorbose 1-phosphate. Protein N(pi)-phospho-L-histidine + L-Sorbose <=> Protein histidine + Sorbose 1-phosphate (R04076, EC 2.7.1.206). Catalysed by sorbose PTS system EIIA component: KPN2242_00070; sorbose PTS system EIIB component: KPN2242_00065; sorbose PTS system EIIC component: KPN2242_00060; sorbose PTS system EIID component: KPN2242_00055.
  Pantetheine <=> Pantetheine 4'-phosphate. ATP + Pantetheine <=> ADP + Pantetheine 4'-phosphate (R02971, EC 2.7.1.33). Catalysed by type I pantothenate kinase: KPN2242_24735.
  3-Mercaptolactate <=> Mercaptopyruvate. 3-Mercaptolactate + NAD+ <=> Mercaptopyruvate + NADH + H+ (R03104, EC 1.1.1.27). Catalysed by L-lactate dehydrogenase: KPN2242_11030.
  UDP-N-acetylmuramoyl-L-alanine <=> UDP-N-acetylmuramate. ATP + UDP-N-acetylmuramate + L-Alanine <=> ADP + Orthophosphate + UDP-N-acetylmuramoyl-L-alanine (R03193, EC 6.3.2.8). Catalysed by UDP-N-acetylmuramate--alanine ligase: murC (KPN2242_02910).
  O-Acetyl-L-homoserine <=> L-Cystathionine. O-Acetyl-L-homoserine + L-Cysteine <=> L-Cystathionine + Acetate (R03217, EC 2.5.1.48). Catalysed by cystathionine gamma-synthase: KPN2242_24210.
  3-Hydroxyphenylacetate <=> 3,4-Dihydroxyphenylacetate. 3-Hydroxyphenylacetate + Oxygen + NADH + H+ <=> 3,4-Dihydroxyphenylacetate + NAD+ + H2O (R03299, EC 1.14.14.9). Catalysed by 4-hydroxyphenylacetate 3-monooxygenase: KPN2242_02035; flavin reductase (NADH): hpaC.
  2-Carboxy-2,5-dihydro-5-oxofuran-2-acetate <=> 3-Carboxy-cis,cis-muconate (R03307, EC 5.5.1.2). Catalysed by 3-carboxy-cis,cis-muconate cycloisomerase: KPN2242_10500.
  3-Carboxy-cis,cis-muconate <=> 3,4-Dihydroxybenzoate. 3,4-Dihydroxybenzoate + Oxygen <=> 3-Carboxy-cis,cis-muconate (R01631, EC 1.13.11.3). Catalysed by protocatechuate 3,4-dioxygenase, alpha subunit: KPN2242_12675; protocatechuate 3,4-dioxygenase, beta subunit: KPN2242_12670.
  (R)-3-(4-Hydroxyphenyl)lactate <=> 3-(4-Hydroxyphenyl)pyruvate. (R)-3-(4-Hydroxyphenyl)lactate + NAD+ <=> 3-(4-Hydroxyphenyl)pyruvate + NADH + H+ (R03337, EC 1.1.1.237). Catalysed by hydroxycarboxylate dehydrogenase B: KPN2242_13400.
  (R)-3-(4-Hydroxyphenyl)lactate <=> 3-(4-Hydroxyphenyl)pyruvate. (R)-3-(4-Hydroxyphenyl)lactate + NADP+ <=> 3-(4-Hydroxyphenyl)pyruvate + NADPH + H+ (R03339, EC 1.1.1.237). Catalysed by hydroxycarboxylate dehydrogenase B: KPN2242_13400.
  3-(2,3-Dihydroxyphenyl)propanoate <=> 2-Hydroxy-6-oxonona-2,4-diene-1,9-dioate. 3-(2,3-Dihydroxyphenyl)propanoate + Oxygen <=> 2-Hydroxy-6-oxonona-2,4-diene-1,9-dioate (R04376, EC 1.13.11.16). Catalysed by 2,3-dihydroxyphenylpropionate 1,2-dioxygenase: mhpB.
  2-Carboxy-2,5-dihydro-5-oxofuran-2-acetate <=> 2-Oxo-2,3-dihydrofuran-5-acetate. 2-Carboxy-2,5-dihydro-5-oxofuran-2-acetate <=> 2-Oxo-2,3-dihydrofuran-5-acetate + CO2 (R03470, EC 4.1.1.44). Catalysed by 4-carboxymuconolactone decarboxylase: KPN2242_10510, KPN2242_11115, KPN2242_19525, KPN2242_24230.
  2',3'-Cyclic AMP <=> 3'-AMP. 2',3'-Cyclic AMP + H2O <=> 3'-AMP (R03537, EC 3.1.4.16). Catalysed by 2',3'-cyclic-nucleotide 2'-phosphodiesterase / 3'-nucleotidase: cpdB (KPN2242_01090).
  3'-AMP <=> Adenosine. 3'-AMP + H2O <=> Adenosine + Orthophosphate (R01562, EC 3.1.3.6). Catalysed by 2',3'-cyclic-nucleotide 2'-phosphodiesterase / 3'-nucleotidase: cpdB; 5'/3'-nucleotidase: surE.
  2',3'-Cyclic UMP <=> 3'-UMP. 2',3'-Cyclic UMP + H2O <=> 3'-UMP (R03538, EC 3.1.4.16). Catalysed by 2',3'-cyclic-nucleotide 2'-phosphodiesterase / 3'-nucleotidase: cpdB.
  3'-UMP <=> Uridine. 3'-UMP + H2O <=> Uridine + Orthophosphate (R01877, EC 3.1.3.6). Catalysed by 2',3'-cyclic-nucleotide 2'-phosphodiesterase / 3'-nucleotidase: cpdB; 5'/3'-nucleotidase: surE.
  Carbamate <=> Carbamoyl phosphate. ATP + Carbamate <=> ADP + Carbamoyl phosphate (R01395, EC 6.3.5.5). Catalysed by carbamoyl-phosphate synthase large subunit: carB; carbamoyl-phosphate synthase small subunit: KPN2242_02630.
  D-Allose 6-phosphate <=> D-Allulose 6-phosphate (R09030, EC 5.3.1.6). Catalysed by ribose 5-phosphate isomerase B: KPN2242_08690.
  D-Allulose 6-phosphate <=> D-Fructose 6-phosphate (R09031, EC 5.1.3.-). Catalysed by D-allulose-6-phosphate 3-epimerase: KPN2242_11605.
  L-Selenocysteine <=> L-Alanine + Hydrogen selenide. L-Selenocysteine + Reduced acceptor <=> Hydrogen selenide + L-Alanine + Acceptor (R03599, EC 4.4.1.16). Catalysed by cysteine desulfurase / selenocysteine lyase: KPN2242_13645.
  Hydrogen selenide <=> Selenophosphoric acid. ATP + Hydrogen selenide + H2O <=> AMP + Selenophosphoric acid + Orthophosphate (R03595, EC 2.7.9.3). Catalysed by selenide, water dikinase: KPN2242_09150.
  Selenophosphoric acid <=> L-Selenocysteinyl-tRNA(Sec). L-Seryl-tRNA(Sec) + Selenophosphoric acid <=> L-Selenocysteinyl-tRNA(Sec) + Orthophosphate (R08219, EC 2.9.1.1). Catalysed by L-seryl-tRNA(Ser) seleniumtransferase: KPN2242_01255, KPN2242_22755.
  Linoleate <=> Phosphatidylcholine. Phosphatidylcholine + H2O <=> 1-Acyl-sn-glycero-3-phosphocholine + Linoleate (R07064, EC 3.1.1.4). Catalysed by phospholipase A1/A2: KPN2242_24580.
  Glutaminyl-tRNA <=> L-Glutamine. ATP + L-Glutamine + tRNA(Gln) <=> AMP + Diphosphate + Glutaminyl-tRNA (R03652, EC 6.1.1.18). Catalysed by glutaminyl-tRNA synthetase: KPN2242_06345.
  Aminoacetone <=> Methylglyoxal. Aminoacetone + H2O + Oxygen <=> Methylglyoxal + Ammonia + Hydrogen peroxide (R02529, EC 1.4.3.21). Catalysed by primary-amine oxidase: tynA.
  Phylloquinone <=> Phylloquinol. Phylloquinone + NADH + H+ <=> Phylloquinol + NAD+ (R03816, EC 1.6.5.2). Catalysed by NAD(P)H dehydrogenase (quinone): KPN2242_01905; NAD(P)H dehydrogenase (quinone): KPN2242_08205; NAD(P)H dehydrogenase (quinone): KPN2242_01080.
  2',3'-Cyclic CMP <=> 3'-CMP. 2',3'-Cyclic CMP + H2O <=> 3'-CMP (R03929, EC 3.1.4.16). Catalysed by 2',3'-cyclic-nucleotide 2'-phosphodiesterase / 3'-nucleotidase: cpdB.
  3'-CMP <=> Cytidine. 3'-CMP + H2O <=> Cytidine + Orthophosphate (R02370, EC 3.1.3.6). Catalysed by 2',3'-cyclic-nucleotide 2'-phosphodiesterase / 3'-nucleotidase: cpdB; 5'/3'-nucleotidase: surE.
  3-Hydroxyisovaleryl-CoA <=> 3-Methylcrotonyl-CoA. 3-Hydroxyisovaleryl-CoA <=> 3-Methylcrotonyl-CoA + H2O (R04137, EC 4.2.1.17). Catalysed by enoyl-CoA hydratase: KPN2242_10150; 3-hydroxyacyl-CoA dehydrogenase / enoyl-CoA hydratase / 3-hydroxybutyryl-CoA epimerase: fadJ; 3-hydroxyacyl-CoA dehydrogenase / enoyl-CoA hydratase / 3-hydroxybutyryl-CoA epimerase / enoyl-CoA isomerase: fadB.
  2-Aminoethylphosphonate <=> Phosphonoacetaldehyde. 2-Aminoethylphosphonate + Pyruvate <=> Phosphonoacetaldehyde + L-Alanine (R04152, EC 2.6.1.37). Catalysed by 2-aminoethylphosphonate-pyruvate transaminase: KPN2242_23400.
  alpha-D-Galactosyl-(1->4)-beta-D-galactosyl-(1->4)-beta-D-glucosyl-(1<->1)-ceramide <=> Lactosylceramide. alpha-D-Galactosyl-(1->4)-beta-D-galactosyl-(1->4)-beta-D-glucosyl-(1<->1)-ceramide + H2O <=> D-Galactose + Lactosylceramide (R03618, EC 3.2.1.22). Catalysed by alpha-galactosidase: KPN2242_00590; alpha-galactosidase: KPN2242_24060.
  (2S,3S)-3-Hydroxy-2-methylbutanoyl-CoA <=> 2-Methylacetoacetyl-CoA. (2S,3S)-3-Hydroxy-2-methylbutanoyl-CoA + NAD+ <=> 2-Methylacetoacetyl-CoA + NADH + H+ (R04203, EC 1.1.1.35). Catalysed by 3-hydroxyacyl-CoA dehydrogenase / enoyl-CoA hydratase / 3-hydroxybutyryl-CoA epimerase: fadJ; 3-hydroxyacyl-CoA dehydrogenase / enoyl-CoA hydratase / 3-hydroxybutyryl-CoA epimerase / enoyl-CoA isomerase: fadB.
  (2S,3S)-3-Hydroxy-2-methylbutanoyl-CoA <=> 2-Methylbut-2-enoyl-CoA. (2S,3S)-3-Hydroxy-2-methylbutanoyl-CoA <=> 2-Methylbut-2-enoyl-CoA + H2O (R04204, EC 4.2.1.17). Catalysed by enoyl-CoA hydratase: KPN2242_10150; 3-hydroxyacyl-CoA dehydrogenase / enoyl-CoA hydratase / 3-hydroxybutyryl-CoA epimerase: fadJ; 3-hydroxyacyl-CoA dehydrogenase / enoyl-CoA hydratase / 3-hydroxybutyryl-CoA epimerase / enoyl-CoA isomerase: fadB.
  (1E)-4-Oxobut-1-ene-1,2,4-tricarboxylate <=> (1E,3E)-4-Hydroxybuta-1,3-diene-1,2,4-tricarboxylate (R07839, EC 5.3.2.8). Catalysed by 4-oxalomesaconate tautomerase: KPN2242_23315.
  4-Hydroxyphenylethanol <=> 4-Hydroxyphenylacetaldehyde. 4-Hydroxyphenylethanol + NAD+ <=> 4-Hydroxyphenylacetaldehyde + NADH + H+ (R04304, EC 1.1.1.90). Catalysed by aryl-alcohol dehydrogenase: KPN2242_12655.
  4-Carboxy-4-hydroxy-2-oxoadipate <=> (1E)-4-Oxobut-1-ene-1,2,4-tricarboxylate. 4-Carboxy-4-hydroxy-2-oxoadipate <=> (1E)-4-Oxobut-1-ene-1,2,4-tricarboxylate + H2O (R04478, EC 4.2.1.83). Catalysed by 4-oxalomesaconate hydratase: KPN2242_23325.
  3-(3-Hydroxyphenyl)propanoic acid <=> 3-(2,3-Dihydroxyphenyl)propanoate. 3-(3-Hydroxyphenyl)propanoic acid + Oxygen + NADH + H+ <=> 3-(2,3-Dihydroxyphenyl)propanoate + H2O + NAD+ (R06786, EC 1.14.13.127). Catalysed by 3-(3-hydroxy-phenyl)propionate hydroxylase: mhpA.
  Se-Methyl-L-selenocysteine <=> Methaneselenol. Se-Methyl-L-selenocysteine + H2O <=> Pyruvate + Ammonia + Methaneselenol (R09366, EC 4.4.1.1). Catalysed by cystathionine gamma-lyase: KPN2242_20140.
  L-Selenocysteine <=> L-Selenocystathionine. O-Phosphorylhomoserine + L-Selenocysteine <=> L-Selenocystathionine + Orthophosphate (R04944, EC 2.5.1.48). Catalysed by cystathionine gamma-synthase: KPN2242_24210.
  L-Selenocystathionine <=> Selenohomocysteine. L-Selenocystathionine + H2O <=> Selenohomocysteine + Ammonia + Pyruvate (R04941, EC 4.4.1.13). Catalysed by cysteine-S-conjugate beta-lyase: KPN2242_20220; cysteine-S-conjugate beta-lyase: KPN2242_10340.
  Selenohomocysteine <=> L-Selenomethionine. Selenohomocysteine + 5-Methyltetrahydropteroyltri-L-glutamate <=> L-Selenomethionine + Tetrahydropteroyltri-L-glutamate (R09365, EC 2.1.1.13, 2.1.1.14). Catalysed by 5-methyltetrahydrofolate--homocysteine methyltransferase: metH; 5-methyltetrahydropteroyltriglutamate--homocysteine methyltransferase: KPN2242_13735, KPN2242_24625.
  L-Selenomethionine <=> Methaneselenol. L-Selenomethionine + H2O <=> Methaneselenol + Ammonia + 2-Oxobutanoate (R04770, EC 4.4.1.1). Catalysed by cystathionine gamma-lyase: KPN2242_20140.
  L-Selenomethionine <=> Selenomethionyl-tRNA(Met). ATP + L-Selenomethionine + tRNA(Met) <=> AMP + Diphosphate + Selenomethionyl-tRNA(Met) (R04773, EC 6.1.1.10). Catalysed by methionyl-tRNA synthetase: metG (KPN2242_15855).
  L-Selenocysteine <=> L-Selenocystathionine. O-Succinyl-L-homoserine + L-Selenocysteine <=> L-Selenocystathionine + Succinate (R04946, EC 2.5.1.48). Catalysed by cystathionine gamma-synthase: KPN2242_24210.
  2',3'-Cyclic GMP <=> Guanosine 3'-phosphate. 2',3'-Cyclic GMP + H2O <=> Guanosine 3'-phosphate (R05135, EC 3.1.4.16). Catalysed by 2',3'-cyclic-nucleotide 2'-phosphodiesterase / 3'-nucleotidase: cpdB.
  Guanosine 3'-phosphate <=> Guanosine. Guanosine 3'-phosphate + H2O <=> Guanosine + Orthophosphate (R02148, EC 3.1.3.6). Catalysed by 2',3'-cyclic-nucleotide 2'-phosphodiesterase / 3'-nucleotidase: cpdB; 5'/3'-nucleotidase: surE.
  trans-3-Chloroallyl aldehyde <=> trans-3-Chloro-2-propene-1-ol. trans-3-Chloro-2-propene-1-ol + NAD+ <=> trans-3-Chloroallyl aldehyde + NADH + H+ (R05233, EC 1.1.1.1). Catalysed by alcohol dehydrogenase: KPN2242_24075; S-(hydroxymethyl)glutathione dehydrogenase / alcohol dehydrogenase: KPN2242_12690; acetaldehyde dehydrogenase / alcohol dehydrogenase: KPN2242_14015; alcohol dehydrogenase, propanol-preferring: KPN2242_12185.
  cis-3-Chloroallyl aldehyde <=> cis-3-Chloro-2-propene-1-ol. cis-3-Chloro-2-propene-1-ol + NAD+ <=> cis-3-Chloroallyl aldehyde + NADH + H+ (R05234, EC 1.1.1.1). Catalysed by alcohol dehydrogenase: KPN2242_24075; S-(hydroxymethyl)glutathione dehydrogenase / alcohol dehydrogenase: KPN2242_12690; acetaldehyde dehydrogenase / alcohol dehydrogenase: KPN2242_14015; alcohol dehydrogenase, propanol-preferring: KPN2242_12185.
  cis-2-Chloro-4-carboxymethylenebut-2-en-1,4-olide <=> 2-Chloromaleylacetate. cis-2-Chloro-4-carboxymethylenebut-2-en-1,4-olide + H2O <=> 2-Chloromaleylacetate (R05511, EC 3.1.1.45). Catalysed by carboxymethylenebutenolidase: KPN2242_24630.
  D-Arabitol <=> D-Xylulose. D-Arabitol + NAD+ <=> D-Xylulose + NADH + H+ (R05604, EC 1.1.1.11). Catalysed by D-arabinitol 4-dehydrogenase: KPN2242_15770.
  D-Galactarate <=> 5-Dehydro-4-deoxy-D-glucarate. D-Galactarate <=> 5-Dehydro-4-deoxy-D-glucarate + H2O (R05608, EC 4.2.1.42). Catalysed by galactarate dehydratase: KPN2242_20850.
  Reduced riboflavin <=> Riboflavin. Reduced riboflavin + NADP+ <=> Riboflavin + NADPH + H+ (R05707, EC 1.5.1.41). Catalysed by NAD(P)H-flavin reductase: fre.
  Cobalt-precorrin 3 <=> Cobalt-precorrin 4. Cobalt-precorrin 3 + S-Adenosyl-L-methionine <=> Cobalt-precorrin 4 + S-Adenosyl-L-homocysteine (R05809, EC 2.1.1.131). Catalysed by precorrin-3B C17-methyltransferase / cobalt-factor III methyltransferase: cbiH.
  D-Sorbitol <=> Sorbitol 6-phosphate. Protein N(pi)-phospho-L-histidine + D-Sorbitol <=> Protein histidine + Sorbitol 6-phosphate (R05820, EC 2.7.1.198). Catalysed by glucitol/sorbitol PTS system EIIA component: KPN2242_08685, KPN2242_18155; glucitol/sorbitol PTS system EIIB component: KPN2242_18150; glucitol/sorbitol PTS system EIIC component: KPN2242_18145.
  Sorbitol 6-phosphate <=> Sorbose 1-phosphate. Sorbitol 6-phosphate + NADP+ <=> Sorbose 1-phosphate + NADPH + H+ (R03234, EC 1.1.1.-). Catalysed by L-sorbose 1-phosphate reductase: KPN2242_00050.
  Sorbitol 6-phosphate <=> D-Fructose 6-phosphate. Sorbitol 6-phosphate + NAD+ <=> D-Fructose 6-phosphate + NADH + H+ (R07133, EC 1.1.1.140). Catalysed by sorbitol-6-phosphate 2-dehydrogenase: KPN2242_00075, KPN2242_18160.
  L-Allothreonine <=> Glycine. L-Allothreonine <=> Glycine + Acetaldehyde (R06171, EC 4.1.2.48). Catalysed by threonine aldolase: KPN2242_07585.
  (R,R)-Tartaric acid <=> 2-Hydroxy-3-oxosuccinate. (R,R)-Tartaric acid + NAD+ <=> 2-Hydroxy-3-oxosuccinate + NADH + H+ (R06180, EC 1.1.1.93). Catalysed by tartrate dehydrogenase/decarboxylase / D-malate dehydrogenase: KPN2242_08135.
  1-(1-Alkenyl)-sn-glycero-3-phosphoethanolamine <=> O-1-Alk-1-enyl-2-acyl-sn-glycero-3-phosphoethanolamine. O-1-Alk-1-enyl-2-acyl-sn-glycero-3-phosphoethanolamine + H2O <=> 1-(1-Alkenyl)-sn-glycero-3-phosphoethanolamine + Carboxylate (R07379, EC 3.1.1.4). Catalysed by phospholipase A1/A2: KPN2242_24580.
  (R)-Lipoate <=> Lipoyl-AMP. ATP + (R)-Lipoate <=> Diphosphate + Lipoyl-AMP (R07770, EC 6.3.1.20). Catalysed by lipoate---protein ligase: lplA.
  2-Fluorobenzoate <=> 2-Fluorocyclohexadiene-cis,cis-1,2-diol-1-carboxylate. 2-Fluorobenzoate + NADH + H+ + Oxygen <=> 2-Fluorocyclohexadiene-cis,cis-1,2-diol-1-carboxylate + NAD+ (R08100, EC 1.14.12.10). Catalysed by benzoate/toluate 1,2-dioxygenase subunit alpha: KPN2242_12280; benzoate/toluate 1,2-dioxygenase subunit beta: KPN2242_12275; benzoate/toluate 1,2-dioxygenase reductase component: KPN2242_12270.
  3-Fluorobenzoate <=> 5-Fluorocyclohexadiene-cis,cis-1,2-diol-1-carboxylate. 3-Fluorobenzoate + NADH + H+ + Oxygen <=> 5-Fluorocyclohexadiene-cis,cis-1,2-diol-1-carboxylate + NAD+ (R08109, EC 1.14.12.10). Catalysed by benzoate/toluate 1,2-dioxygenase subunit alpha: KPN2242_12280; benzoate/toluate 1,2-dioxygenase subunit beta: KPN2242_12275; benzoate/toluate 1,2-dioxygenase reductase component: KPN2242_12270.
  5-Fluorocyclohexadiene-cis,cis-1,2-diol-1-carboxylate <=> 4-Fluorocatechol. 5-Fluorocyclohexadiene-cis,cis-1,2-diol-1-carboxylate + NAD+ <=> 4-Fluorocatechol + NADH + CO2 + H+ (R08112, EC 1.3.1.25). Catalysed by dihydroxycyclohexadiene carboxylate dehydrogenase: benD.
  4-Fluorocatechol <=> 3-Fluoro-cis,cis-muconate. 4-Fluorocatechol + Oxygen <=> 3-Fluoro-cis,cis-muconate (R08115, EC 1.13.11.1). Catalysed by catechol 1,2-dioxygenase: KPN2242_12285.
  3-Fluoro-cis,cis-muconate <=> 4-Fluoromuconolactone (R08116, EC 5.5.1.1). Catalysed by muconate cycloisomerase: KPN2242_12295.
  4-Fluoromuconolactone <=> 2-Maleylacetate. 4-Fluoromuconolactone + H2O <=> 2-Maleylacetate + Hydrofluoric acid (R08121, EC 3.1.1.45). Catalysed by carboxymethylenebutenolidase: KPN2242_24630.
  4-Fluorobenzoate <=> 4-Fluorocyclohexadiene-cis,cis-1,2-diol-1-carboxylate. 4-Fluorobenzoate + NADH + H+ + Oxygen <=> 4-Fluorocyclohexadiene-cis,cis-1,2-diol-1-carboxylate + NAD+ (R08110, EC 1.14.12.10). Catalysed by benzoate/toluate 1,2-dioxygenase subunit alpha: KPN2242_12280; benzoate/toluate 1,2-dioxygenase subunit beta: KPN2242_12275; benzoate/toluate 1,2-dioxygenase reductase component: KPN2242_12270.
  4-Fluorocyclohexadiene-cis,cis-1,2-diol-1-carboxylate <=> 4-Fluorocatechol. 4-Fluorocyclohexadiene-cis,cis-1,2-diol-1-carboxylate + NAD+ <=> 4-Fluorocatechol + NADH + CO2 + H+ (R08113, EC 1.3.1.25). Catalysed by dihydroxycyclohexadiene carboxylate dehydrogenase: benD.
  Ethanol <=> Acetaldehyde. Ethanol + Ubiquinone <=> Acetaldehyde + Ubiquinol (R09479, EC 1.1.5.5). Catalysed by alcohol dehydrogenase (quinone), cytochrome c subunit: KPN2242_13360.
  FADH2 <=> FAD. FADH2 + NAD+ <=> FAD + NADH + H+ (R09748, EC 1.5.1.36). Catalysed by flavin reductase (NADH): hpaC.
  Reduced riboflavin <=> Riboflavin. Reduced riboflavin + NAD+ <=> Riboflavin + NADH + H+ (R09750, EC 1.5.1.36, 1.5.1.41). Catalysed by flavin reductase (NADH): hpaC; NAD(P)H-flavin reductase: fre.
  1D-chiro-Inositol <=> 1-Keto-D-chiro-inositol. 1D-chiro-Inositol + NAD+ <=> 1-Keto-D-chiro-inositol + NADH + H+ (R09951, EC 1.1.1.369). Catalysed by myo-inositol 2-dehydrogenase / D-chiro-inositol 1-dehydrogenase: KPN2242_01470, KPN2242_05315.
  1-Keto-D-chiro-inositol <=> 2,4,6/3,5-Pentahydroxycyclohexanone (R09952, EC 5.3.99.11). Catalysed by 2-keto-myo-inositol isomerase: KPN2242_01435.
  Linamarin <=> Acetone cyanohydrin. Linamarin + H2O <=> Acetone cyanohydrin + beta-D-Glucose (R10040, EC 3.2.1.21). Catalysed by beta-glucosidase: KPN2242_15900.
  Biotin sulfoxide <=> Biotin. Biotin sulfoxide + NADPH + H+ <=> Biotin + NADP+ + H2O (R10127, EC 1.-.-.-). Catalysed by biotin/methionine sulfoxide reductase: KPN2242_06080.
  Propane-1,2-diol <=> Hydroxyacetone. Propane-1,2-diol + NAD+ <=> Hydroxyacetone + NADH + H+ (R10717, EC 1.1.1.6). Catalysed by glycerol dehydrogenase: KPN2242_20560, gldA.
  L-Allothreonine <=> L-2-Amino-3-oxobutanoic acid. L-Allothreonine + NADP+ <=> L-2-Amino-3-oxobutanoic acid + NADPH + H+ (R10851, EC 1.1.1.381). Catalysed by 3-hydroxy acid dehydrogenase / malonic semialdehyde reductase: KPN2242_10755.
  (S)-2-Aminobutanoate <=> 2-Oxobutanoate. (S)-2-Aminobutanoate + 2-Oxoglutarate <=> 2-Oxobutanoate + L-Glutamate (R10991, EC 2.6.1.42). Catalysed by branched-chain amino acid aminotransferase: KPN2242_24360.
  (S)-2-Aminobutanoate <=> gamma-L-Glutamyl-L-2-aminobutyrate. ATP + L-Glutamate + (S)-2-Aminobutanoate <=> ADP + Orthophosphate + gamma-L-Glutamyl-L-2-aminobutyrate (R10993, EC 6.3.2.2). Catalysed by glutamate---cysteine ligase: KPN2242_18075.
  gamma-L-Glutamyl-L-2-aminobutyrate <=> Ophthalmate. ATP + gamma-L-Glutamyl-L-2-aminobutyrate + Glycine <=> ADP + Orthophosphate + Ophthalmate (R10994, EC 6.3.2.3). Catalysed by glutathione synthase: KPN2242_19975.
  (R)-Lipoate <=> Enzyme N6-(lipoyl)lysine. ATP + (R)-Lipoate + [Lipoyl-carrier protein]-L-lysine <=> Protein N6-(lipoyl)lysine + AMP + Diphosphate (R11143, EC 6.3.1.20). Catalysed by lipoate---protein ligase: lplA.
  Oxamate <=> Oxalate. Oxamate + H2O <=> Oxalate + Ammonia (R11617, EC 3.5.1.126). Catalysed by oxamate amidohydrolase: KPN2242_11720.
  H. pylori KDO2-lipid IVA <=> Stearoyl-KDO2-lipid IVA. Octadecanoyl-[acyl-carrier protein] + H. pylori KDO2-lipid IVA <=> Stearoyl-KDO2-lipid IVA + Acyl-carrier protein (R12193, EC 2.3.1.-). Catalysed by Kdo2-lipid IVA lauroyltransferase/acyltransferase: KPN2242_05260, KPN2242_08405.
  Acyl-[acyl-carrier protein] <=> Acyl phosphate. Acyl-[acyl-carrier protein] + Orthophosphate <=> Acyl phosphate + Acyl-carrier protein (R12240, EC 2.3.1.274). Catalysed by phosphate acyltransferase: KPN2242_08505.
  (R)-Lipoate <=> Lipoylprotein. ATP + (R)-Lipoate + Glycine cleavage system H <=> Lipoylprotein + AMP + Diphosphate (R12433, EC 6.3.1.20). Catalysed by lipoate---protein ligase: lplA.
  Dihydrolipoate <=> Dihydrolipoyl-AMP. ATP + Dihydrolipoate <=> Dihydrolipoyl-AMP + Diphosphate (R12434). Catalysed by lipoate---protein ligase: lplA.
  Daidzin <=> Daidzein. Daidzin + H2O <=> Daidzein + beta-D-Glucose (R13051, EC 3.2.1.21). Catalysed by beta-glucosidase: KPN2242_15900.
  Acyl-[acyl-carrier protein] + Malonyl-[acyl-carrier protein] <=> 3-Oxoacyl-[acyl-carrier protein] + CO2 + Acyl-carrier protein (R02768, EC 2.3.1.179, 2.3.1.41). Catalysed by 3-oxoacyl-[acyl-carrier-protein] synthase I: KPN2242_16660; 3-oxoacyl-[acyl-carrier-protein] synthase II: KPN2242_08530, KPN2242_11765.

## Other genes on the map
  KPN2242_06545: cyd operon protein [K00424; EC 7.1.1.7]
  KPN2242_23755: F0F1 ATP synthase subunit alpha [K02111; EC 7.1.2.2, 7.2.2.1]
  KPN2242_23745: F0F1 ATP synthase subunit beta [K02112; EC 7.1.2.2, 7.2.2.1]
  atpC (KPN2242_23740): F-type H+-transporting ATPase subunit epsilon [K02114]
  fucU (KPN2242_18810): L-fucose mutarotase [K02431; EC 5.1.3.29]
  nagB (KPN2242_06335): glucosamine-6-phosphate deaminase [K02564; EC 3.5.99.6]
  KPN2242_22885: ADP-heptose:LPS heptosyl transferase I [K02841; EC 2.4.99.23]
  KPN2242_22880: ADP-heptose:LPS heptosyltransferase II [K02843; EC 2.4.99.24]
  KPN2242_22915: glucuronic acid transferase [K02844; EC 2.4.1.-]
  KPN2242_22895: O-antigen polymerase [K02847; EC 2.4.99.26]
  KPN2242_22910: heptosyl III transferase [K02849; EC 2.4.99.25]
  KPN2242_02875: peptidoglycan synthase FtsI [K03587; EC 3.4.16.4]
  KPN2242_14665: division-specific transpeptidase [K03587; EC 3.4.16.4]
  mtgA (KPN2242_21160): monofunctional biosynthetic peptidoglycan transglycosylase [K03814; EC 2.4.99.28]
  KPN2242_08595: respiratory NADH dehydrogenase [K03885; EC 1.6.5.9]
  mrcB (KPN2242_03270): bifunctional glycosyl transferase/transpeptidase [K05365; EC 2.4.99.28, 3.4.16.4]
  mrcA (KPN2242_21855): penicillin-binding protein 1a [K05366; EC 2.4.99.28, 3.4.16.4]
  KPN2242_17310: penicillin-binding protein 1C [K05367; EC 2.4.99.28]
  KPN2242_06210: penicillin-binding protein 2 [K05515; EC 3.4.16.4]
  KPN2242_11990: penicillin-binding protein 2 [K05515; EC 3.4.16.4]
  KPN2242_06195: D-alanyl-D-alanine carboxypeptidase fraction A [K07258; EC 3.4.16.4]
  KPN2242_07180: D-alanyl-D-alanine carboxypeptidase fraction C [K07258; EC 3.4.16.4]
  dacD (KPN2242_15400): D-alanyl-D-alanine carboxypeptidase [K07258; EC 3.4.16.4]
  KPN2242_21035: D-alanyl-D-alanine carboxypeptidase/endopeptidase [K07259; EC 3.4.16.4, 3.4.21.-]

## Modules complete in this genome
  Valine/isoleucine biosynthesis, pyruvate => valine / 2-oxobutanoate => isoleucine (M00019)
  Serine biosynthesis, glycerate-3P => serine (M00020)
  Cysteine biosynthesis, serine => cysteine (M00021)
  Shikimate pathway, phosphoenolpyruvate + erythrose-4P => chorismate (M00022)
  Tryptophan biosynthesis, chorismate => tryptophan (M00023)
  Phenylalanine biosynthesis, chorismate => phenylpyruvate => phenylalanine (M00024)
  Riboflavin biosynthesis, plants and bacteria, GTP => riboflavin/FMN/FAD (M00125)
  Tetrahydrofolate biosynthesis, GTP => THF (M00126)
  Fumarate reductase, prokaryotes (M00150)
  C10-C20 isoprenoid biosynthesis, bacteria (M00364)
  Histidine biosynthesis, PRPP => histidine (M00026)
  Ornithine biosynthesis, glutamate => ornithine (M00028)
  Methionine degradation (M00035)
  Thiamine biosynthesis, prokaryotes, AIR (+ DXP/tyrosine) => TMP/TPP (M00127)
  De novo purine biosynthesis, PRPP + glutamine => IMP (M00048)
  Adenine ribonucleotide biosynthesis, IMP => ADP,ATP (M00049)
  Guanine ribonucleotide biosynthesis, IMP => GDP,GTP (M00050)
  De novo pyrimidine biosynthesis, glutamine (+ PRPP) => UMP (M00051)
  Pyrimidine ribonucleotide biosynthesis, UMP => UDP/UTP,CDP/CTP (M00052)
  Polyamine biosynthesis, arginine => ornithine => putrescine (M00134)
  Deoxyribonucleotide biosynthesis, ADP/GDP/CDP/UDP => dATP/dGTP/dCTP/dUTP (M00053)
  Methionine salvage pathway (M00034)
  beta-Oxidation, acyl-CoA synthesis (M00086)
  Polyamine biosynthesis, arginine => agmatine => putrescine => spermidine (M00133)
  GABA biosynthesis, prokaryotes, putrescine => GABA (M00136)
  KDO2-lipid A biosynthesis, Raetz pathway, LpxL-LpxM type (M00060)
  Glucuronate degradation, glucuronate => pyruvate + glyceraldehyde-3P (M00061)
  CMP-KDO biosynthesis, ribulose-5P => CMP-KDO (M00063)
  ADP-LDmanHep biosynthesis, sedoheptulose-7P => ADP-LDmanHep (M00064)
  Cytochrome bd ubiquinol oxidase (M00153)
  Cysteine biosynthesis, homocysteine + serine => cysteine (M00338)
  Histidine degradation, histidine => N-formiminoglutamate => glutamate (M00045)
  NADH:quinone oxidoreductase, prokaryotes (M00144)
  Succinate dehydrogenase, prokaryotes (M00149)
  Citrate cycle, first carbon oxidation, oxaloacetate => 2-oxoglutarate (M00010)
  Citrate cycle, second carbon oxidation, 2-oxoglutarate => oxaloacetate (M00011)
  Glyoxylate cycle (M00012)
  Glycolysis, core module involving three-carbon compounds (M00002)
  Gluconeogenesis, oxaloacetate => fructose-6P (M00003)
  Pentose phosphate pathway (Pentose phosphate cycle) (M00004)
  PRPP biosynthesis, ribose-5P => PRPP (M00005)
  Pentose phosphate pathway, oxidative phase, glucose-6P => ribulose-5P (M00006)
  Glycolysis (Embden-Meyerhof pathway), glucose => pyruvate (M00001)
  NAD biosynthesis, aspartate => quinolinate => NAD (M00115)
  Menaquinone biosynthesis, chorismate (+ polyprenyl-PP) => menaquinol (M00116)
  Ubiquinone biosynthesis, prokaryotes, chorismate (+ polyprenyl-PP) => ubiquinol (M00117)
  Glutathione biosynthesis, glutamate => glutathione (M00118)
  Pantothenate biosynthesis, valine/L-aspartate => pantothenate (M00119)
  Pentose phosphate pathway, non-oxidative phase, fructose-6P => ribose-5P (M00007)
  Entner-Doudoroff pathway, glucose-6P => glyceraldehyde-3P + pyruvate (M00008)
  Citrate cycle (TCA cycle, Krebs cycle) (M00009)
  Proline biosynthesis, glutamate => proline (M00015)
  Lysine biosynthesis, succinyl-DAP pathway, aspartate => lysine (M00016)
  Methionine biosynthesis, aspartate => homoserine => methionine (M00017)
  Threonine biosynthesis, aspartate => homoserine => threonine (M00018)
  Coenzyme A biosynthesis, pantothenate => CoA (M00120)
  Heme biosynthesis, plants and bacteria, glutamate => heme (M00121)
  Cobalamin biosynthesis, cobyrinate a,c-diamide => cobalamin (M00122)
  Biotin biosynthesis, pimeloyl-ACP/CoA => biotin (M00123)
  Pyridoxal phosphate biosynthesis, erythrose-4P => pyridoxal-P (M00124)
  C5 isoprenoid biosynthesis, non-mevalonate pathway (M00096)
  Assimilatory sulfate reduction, sulfate => H2S (M00176)
  Homoprotocatechuate degradation, homoprotocatechuate => 2-oxohept-3-enedioate (M00533)
  Trans-cinnamate degradation, trans-cinnamate => acetyl-CoA (M00545)
  UDP-Glc biosynthesis, Glc => UDP-Glc (M00549)
  Ascorbate degradation, ascorbate => D-xylulose-5P (M00550)
  Galactonate degradation, De Ley-Doudoroff pathway, galactonate => glycerate-3P (M00552)
  Betaine biosynthesis, choline => betaine (M00555)
  Glycine cleavage system (M00621)
  Galactose degradation, Leloir pathway, galactose => alpha-D-glucose-1P (M00632)
  Und-P-alpha-L-Ara4N biosynthesis, UDP-Glc => UDP-L-Ara4FN => Und-P-alpha-L-Ara4N (M00761)
  Assimilatory nitrate reduction, nitrate => ammonia (M00531)
  UDP-Gal biosynthesis, Gal => UDP-Gal (M00554)
  Dissimilatory nitrate reduction, nitrate => ammonia (M00530)
  Benzoate degradation, benzoate => catechol / methylbenzoate => methylcatechol (M00551)
  Catechol ortho-cleavage, catechol => 3-oxoadipate (M00568)
  Isoleucine biosynthesis, threonine => 2-oxobutanoate => isoleucine (M00570)
  Pimeloyl-ACP biosynthesis, BioC-BioH pathway, malonyl-ACP => pimeloyl-ACP (M00572)
  Galacturonate degradation, bacteria, galacturonate => pyruvate + glyceraldehyde-3P (M00631)
  F-type ATPase, prokaryotes and chloroplasts (M00157)
  Phosphate acetyltransferase-acetate kinase pathway, acetyl-CoA => acetate (M00579)
  Leucine biosynthesis, 2-oxoisovalerate => 2-oxoisocaproate (M00432)
  Fatty acid biosynthesis, initiation (M00082)
  Fatty acid biosynthesis, elongation (M00083)
  CAM (Crassulacean acid metabolism), dark (M00168)
  Pyruvate oxidation, pyruvate => acetyl-CoA (M00307)
  beta-Oxidation (M00087)
  Phosphatidylethanolamine (PE) biosynthesis, PA => PS => PE (M00093)
  Arginine biosynthesis, ornithine => arginine (M00844)
  Siroheme biosynthesis, glutamyl-tRNA => siroheme (M00846)
  Glycogen degradation, glycogen => glucose-6P (M00855)
  Glycogen biosynthesis, glucose-1P => glycogen/starch (M00854)
  Arginine succinyltransferase pathway, arginine => glutamate (M00879)
  Lipoic acid biosynthesis, plants and bacteria, octanoyl-ACP => dihydrolipoyl-E2/H (M00881)
  Molybdenum cofactor biosynthesis, GTP => molybdenum cofactor (M00880)
  Pyrimidine deoxyribonucleotide biosynthesis, UDP => dTTP (M00938)
  Proline degradation, proline => glutamate (M00970)
  Lysine degradation, bacteria, L-lysine => succinate (M00956)
  UDP-GlcNAc biosynthesis, prokaryotes, Fru-6P => UDP-GlcNAc (M00909)
  Aerobactin biosynthesis, lysine => aerobactin (M00918)
  Thiamine salvage pathway, HMP/HET => TMP (M00899)
  UDP-MurNAc biosynthesis, Fru-6P => UDP-MurNAc (M00995)
  PreQ1 biosynthesis, GTP => 7-Aminomethyl-7-deazaguanine (M00988)
  UDP-GlcA/GalA biosynthesis, UDP-Glc => UDP-GlcA => UDP-GalA (M00999)
  UDP-ManNAcA biosynthesis, UDP-GlcNAc => UDP-ManNAcA (M01014)
  UDP-Galf biosynthesis, UDP-Glc => UDP-Galf (M01004)
  dTDP-D-Fuc4NAc biosynthesis, Glc-1P => dTDP-D-Fuc4NAc (M01025)
  GDP-Man biosynthesis, Fru-6P => GDP-Man (M01000)
